MAG4 (Sahak212/metabolic_models): L-citrulline biosynthesis
Organism: an organism or community that the file does not name
10 reactions and 12 genes.

1. L-Glutamine amidohydrolase (rxn00189_c0), EC 6.3.5.5, 2.7.2.9
   H2O + L-Glutamine -> NH3 + L-Glutamate  (cytosol)
   Genes: contig_2_811973_812536 and contig_2_200545_201252 and (contig_4_291678_288631 or contig_4_334090_337305) and contig_4_292738_291692 and contig_4_1070408_1069815 and contig_4_188156_188932

2. ATP:L-glutamate 5-phosphotransferase (rxn00179_c0), EC 2.7.2.11
   ATP + L-Glutamate <-> ADP + L-Glutamyl 5-phosphate  (cytosol)
   Genes: contig_4_459826_458741

3. L-glutamate-5-semialdehyde:NADP+ 5-oxidoreductase (phosphorylating) (rxn02373_c0), EC 1.2.1.41
   H+ + NADPH + L-Glutamyl 5-phosphate -> Phosphate + NADP + L-Glutamate5-semialdehyde  (cytosol)
   Genes: contig_4_365684_364392

4. L-Ornithine:2-oxo-acid aminotransferase (rxn00467_c0), EC 2.6.1.13
   2-Oxoglutarate + Ornithine <-> L-Glutamate + L-Glutamate5-semialdehyde  (cytosol)
   Genes: contig_4_264_1439

5. L-glutamate 5-semialdehyde dehydratase (spontaneous) (rxn02374_c0)
   L-Glutamate5-semialdehyde -> H2O + H+ + 1-Pyrroline-5-carboxylate  (cytosol)

6. L-ornithine:2-oxoglutarate aminotransferase (rxn00468_c0), EC 2.6.1.13
   2-Oxoglutarate + Ornithine -> H2O + H+ + L-Glutamate + 3,4-Dihydro-2H-Pyrrole-2-carboxylate  (cytosol)
   Genes: contig_4_264_1439

7. Carbamoyl-phosphate:L-ornithine carbamoyltransferase (rxn01019_c0), EC 2.1.3.3
   Carbamoylphosphate + Ornithine <-> Phosphate + H+ + Citrulline  (cytosol)
   Genes: contig_6_6023_5118

8. D-Glutamine amidohydrolase (rxn01153_c0), EC 3.5.1.38, 3.5.1.2
   H2O + D-Glutamine -> NH3 + D-Glutamate  (cytosol)
   Genes: contig_2_811973_812536 and contig_2_200545_201252 and contig_4_1070408_1069815 and contig_4_188156_188932

9. (S)-4-Amino-5-oxopentanoate:NADP+ 5-oxidoreductase (rxn02990_c0), EC 1.2.1.41
   NADPH + L-Glutamyl 1-phosphate -> Phosphate + NADP + L-Glutamate1-semialdehyde  (cytosol)
   Genes: contig_4_365684_364392

10. proline oxidase (rxn13741_c0), EC 1.5.1.2
   L-Proline + Ubiquinone-8 -> H+ + 1-Pyrroline-5-carboxylate + Ubiquinol-8  (cytosol)
   Genes: contig_4_403164_402367